Purine and Pyrimidine Biosynthesis in Agrobacterium fabrum str. C58
Subsystem of No description (dengxiao01/model_contorl), a genome-scale metabolic model of Agrobacterium fabrum str. C58. It holds 11 reactions and 10 genes.
The model file names no subsystems; reactions are grouped by the subsystem or pathway that their identifiers have in BiGG, VMH, KEGG or MetaCyc, so a group may be only a fragment of its pathway.

1. mnxr188247, EC 2.1.2.3, 3.5.4.10
   IMP + H2O <-> 5-formamido-1-(5-phospho-D-ribosyl)imidazole-4-carboxamide  (generic compartment 1)
   Genes: purH;Atu2823;AGR_C_5117

2. mnxr190625, EC 2.1.2.3
   (6S)-10-formyltetrahydrofolate + 5-amino-1-(5-phospho-beta-D-ribosyl)imidazole-4-carboxamide <-> (6S)-5,6,7,8-tetrahydrofolate + 5-formamido-1-(5-phospho-D-ribosyl)imidazole-4-carboxamide  (generic compartment 1)
   Genes: purH;Atu2823;AGR_C_5117

3. mnxr188594, EC 4.1.1.23
   orotidine 5'-phosphate + H(+) <-> UMP + CO2  (generic compartment 1)
   Genes: pyrF;Atu0298;AGR_C_515

4. mnxr188600, EC 2.4.2.10
   orotidine 5'-phosphate + diphosphate <-> 5-phospho-alpha-D-ribose 1-diphosphate + orotate  (generic compartment 1)
   Genes: pyrE;Atu0400;AGR_C_704

5. mnxr192558, EC 2.1.3.2
   L-aspartate + carbamoyl phosphate <-> H(+) + N-carbamoyl-L-aspartate + phosphate  (generic compartment 1)
   Genes: pyrB;Atu1308;AGR_C_2407

6. mnxr97428, EC 3.5.2.3
   H(+) + N-carbamoyl-L-aspartate <-> (S)-dihydroorotate + H2O  (generic compartment 1)
   Genes: pyrC;Atu0399;AGR_C_703

7. mnxr192666, EC 6.3.4.4
   IMP + GTP + L-aspartate + 2 H(+) <-> GDP + N6-(1,2-Dicarboxyethyl)-AMP + phosphate  (generic compartment 1)
   Genes: purA;Atu2447;AGR_C_4442

8. mnxr108734, EC 6.3.3.1
   2-formamido-N(1)-(5-O-phospho-beta-D-ribosyl)acetamidine + ATP <-> 5-amino-1-(5-phospho-beta-D-ribosyl)imidazole + H(+) + ADP + phosphate  (generic compartment 1)
   Genes: purM;Atu1141;AGR_C_2111

9. mnxr165854, EC 6.3.5.3
   N(2)-formyl-N(1)-(5-phospho-beta-D-ribosyl)glycinamide + L-glutamine + ATP + H2O <-> 2-formamido-N(1)-(5-O-phospho-beta-D-ribosyl)acetamidine + H(+) + ADP + L-glutamate + phosphate  (generic compartment 1)
   Genes: purL;Atu1850;AGR_C_3393

10. mnxr188149, EC 6.3.5.2
   GMP + diphosphate + 2 H(+) + AMP + L-glutamate <-> XMP + L-glutamine + ATP + H2O  (generic compartment 1)
   Genes: guaA;Atu0281;AGR_C_480

11. mnxr190850, EC 6.3.4.2
   UTP + L-glutamine + ATP + H2O <-> CTP + 2 H(+) + ADP + L-glutamate + phosphate  (generic compartment 1)
   Genes: pyrG;Atu1618;AGR_C_2984